# Cardiolipin Biosynthesis CL(i-12:0/i-21:0/i-14:0/i-13:0) (SMP0054122, PW055030)

Organism: Homo sapiens
Category: Disease

## Summary
Cardiolipin (CL) is an important component of the inner mitochondrial membrane where it constitutes about 20% of the total lipid composition. It is essential for the optimal function of numerous enzymes that are involved in mitochondrial energy metabolism. (Wikipedia) Cardiolipin biosynthesis occurs mainly in the mitochondria, but there also exists an alternative synthesis route for CDP-diacylglycerol that takes place in the endoplasmic reticulum. This second route may supplement this pathway. All membrane-localized enzymes are coloured dark green in the image. First, dihydroxyacetone phosphate (or glycerone phosphate) from glycolysis is used by the cytosolic enzyme glycerol-3-phosphate dehydrogenase [NAD(+)] to synthesize sn-glycerol 3-phosphate. Second, the mitochondrial outer membrane enzyme glycerol-3-phosphate acyltransferase esterifies an acyl-group to the sn-1 position of sn-glycerol 3-phosphate to form 1-acyl-sn-glycerol 3-phosphate (lysophosphatidic acid or LPA). Third, the enzyme 1-acyl-sn-glycerol-3-phosphate acyltransferase converts LPA into phosphatidic acid (PA or 1,2-diacyl-sn-glycerol 3-phosphate) by esterifying an acyl-group to the sn-2 position of the glycerol backbone. PA is then transferred to the inner mitochondrial membrane to continue cardiolipin synthesis. Fourth, magnesium-dependent phosphatidate cytidylyltransferase catalyzes the conversion of PA into CDP-diacylglycerol. Fifth, CDP-diacylglycerol--glycerol-3-phosphate 3-phosphatidyltransferase synthesizes phosphatidylglycerophosphate (PGP). Sixth, phosphatidylglycerophosphatase and protein-tyrosine phosphatase dephosphorylates PGP to form phosphatidylglycerol (PG). Last, cardiolipin synthase catalyzes the synthesis of cardiolipin by transferring a phosphatidyl group from a second CDP-diacylglycerol to PG. It requires a divalent metal cation cofactor. Newly synthesized cardiolipins undergo remodeling, a process carried out by the enzyme tafazzin. A mutated tafazzin gene disrupts this post-synthetic remodeling and causes Barth syndrome (BTHS), an X-linked human disease (PMID: 16973164). BTHS patients seem to lack acyl specificity and consequently, many potential cardiolipin species can exist (PMID: 16226238).

## Proteins
Phosphatidate cytidylyltransferase 2 (CDS2, O95674); Cardiolipin synthase (CRLS1, Q9UJA2); CDP-diacylglycerol--glycerol-3-phosphate 3-phosphatidyltransferase, mitochondrial (PGS1, Q32NB8); Glycerol-3-phosphate acyltransferase 1, mitochondrial (GPAM, Q9HCL2); Glycerol-3-phosphate dehydrogenase [NAD(+)], cytoplasmic (GPD1, P21695); Phosphatidylglycerophosphatase and protein-tyrosine phosphatase 1 (PTPMT1, Q8WUK0); 1-acyl-sn-glycerol-3-phosphate acyltransferase epsilon (AGPAT5, Q9NUQ2)

## Metabolites
CDP-DG(i-12:0/i-21:0); CDP-DG(i-14:0/i-13:0); CL(i-12:0/i-21:0/i-14:0/i-13:0); Coenzyme A; Cytidine monophosphate; Cytidine triphosphate; Dihydroxyacetone phosphate; Glycerol 3-phosphate; Hydrogen Ion; Isododecanoyl-CoA; Isoheneicosanoyl-CoA; LPA(i-12:0/0:0); NAD; NADH; PA(i-12:0/i-21:0); PG(i-12:0/i-21:0); PGP(i-12:0/i-21:0); Phosphate; Pyrophosphate; Water

## Reactions
1. NADH + Dihydroxyacetone phosphate + Hydrogen Ion => NAD + Glycerol 3-phosphate; catalyst: Glycerol-3-phosphate dehydrogenase [NAD(+)], cytoplasmic (GPD1)
2. Isododecanoyl-CoA + Glycerol 3-phosphate => Coenzyme A + LPA(i-12:0/0:0); catalyst: Glycerol-3-phosphate acyltransferase 1, mitochondrial (GPAM)
3. LPA(i-12:0/0:0) + Isoheneicosanoyl-CoA => Coenzyme A + PA(i-12:0/i-21:0); catalyst: 1-acyl-sn-glycerol-3-phosphate acyltransferase epsilon (AGPAT5)
4. Cytidine triphosphate + PA(i-12:0/i-21:0) => CDP-DG(i-12:0/i-21:0) + Pyrophosphate; catalyst: Phosphatidate cytidylyltransferase 2 (CDS2); EC 2.7.7.41
5. CDP-DG(i-12:0/i-21:0) + Glycerol 3-phosphate => Cytidine monophosphate + PGP(i-12:0/i-21:0); catalyst: CDP-diacylglycerol--glycerol-3-phosphate 3-phosphatidyltransferase, mitochondrial (PGS1); EC 2.7.8.5
6. Water + PGP(i-12:0/i-21:0) => Phosphate + PG(i-12:0/i-21:0); catalyst: Phosphatidylglycerophosphatase and protein-tyrosine phosphatase 1 (PTPMT1)
7. CDP-DG(i-14:0/i-13:0) + PG(i-12:0/i-21:0) => Cytidine monophosphate + CL(i-12:0/i-21:0/i-14:0/i-13:0); catalyst: Cardiolipin synthase (CRLS1)

## Linked pathways
Glycolysis via Dihydroxyacetone phosphate

## References
PMID 16678169, PMID 21173190, PMID 22409430, PMID 18238778, PMID 16460752, PMID 24549054, PMID 7772607, PMID 14702039, PMID 17974005